# Polyketide sugar unit biosynthesis - Pseudonocardia sp. DSM 110487
KEGG pathway psds00523
Organism: Pseudonocardia sp. DSM 110487 (Prokaryotes > Bacteria > Actinomycetota > Pseudonocardia)
Derived from the reference map by orthology, which does not show that the pathway is active here.
Only part of this genome's gene assignments is listed here.
Class: Metabolism > Metabolism of terpenoids and polyketides

## dTDP-L-Rha biosynthesis, Glc-1P => dTDP-L-Rha (module M00793, complete in this genome)
1) D-Glucose 1-phosphate => dTDP-glucose. dTTP + D-Glucose 1-phosphate <=> Diphosphate + dTDP-glucose (R02328, EC 2.7.7.24). Catalysed by glucose-1-phosphate thymidylyltransferase: rfbA (K1T35_00535).
2) dTDP-glucose => dTDP-4-oxo-6-deoxy-D-glucose. dTDP-glucose <=> dTDP-4-oxo-6-deoxy-D-glucose + H2O (R06513, EC 4.2.1.46). Catalysed by dTDP-glucose 4,6-dehydratase: rfbB (K1T35_00540), K1T35_19080.
3) dTDP-4-oxo-6-deoxy-D-glucose <=> dTDP-4-dehydro-beta-L-rhamnose (R06514, EC 5.1.3.13). Catalysed by dTDP-4-dehydrorhamnose 3,5-epimerase: K1T35_26670, rfbC (K1T35_32290).
4) dTDP-4-dehydro-beta-L-rhamnose => dTDP-L-rhamnose. dTDP-L-rhamnose + NADP+ <=> dTDP-4-dehydro-beta-L-rhamnose + NADPH + H+ (R02777, EC 1.1.1.133). Catalysed by dTDP-4-dehydrorhamnose reductase: K1T35_15090.

## Further reactions
dTDP-6-deoxy-beta-L-talose <=> dTDP-L-rhamnose (R10279, EC 5.1.3.25). Catalysed by dTDP-L-rhamnose 4-epimerase: K1T35_45210.

## Modules complete in this genome
dTDP-L-Rha biosynthesis, Glc-1P => dTDP-L-Rha (M00793)
